A KEGG organism pathway
Organism: Candidozyma auris (Eukaryotes > Fungi > Ascomycetes > Pichiomycetes) (part 5 of 7)
Derived from the reference map by orthology, which does not show that the pathway is active here.

[Further reactions]
(Glc)3 (GlcNAc)2 (Man)9 (PP-Dol)1 + Protein asparagine <=> Dolichyl diphosphate + (Glc)3 (GlcNAc)2 (Man)9 (Asn)1. Protein asparagine + G00008 <=> Dolichyl diphosphate + G00009 (R05976, EC 2.4.99.18). Catalysed by dolichyl-diphosphooligosaccharide---protein glycosyltransferase: CJI96_0001583; dolichyl-diphosphooligosaccharide---protein glycosyltransferase subunit 1 (ribophorin I): CJI96_0004966; dolichyl-diphosphooligosaccharide---protein glycosyltransferase subunit 2 (ribophorin II): CJI96_0002207; dolichyl-diphosphooligosaccharide---protein glycosyltransferase subunit DAD1/OST2: CJI96_0002023; dolichyl-diphosphooligosaccharide---protein glycosyltransferase subunit 3/6: CJI96_0001484, CJI96_0005352; dolichyl-diphosphooligosaccharide---protein glycosyltransferase subunit DDOST/WBP1: CJI96_0004091.
ADP + Orthophosphate <=> ATP + H2O. ATP + H2O <=> ADP + Orthophosphate (R00086, EC 3.6.1.5). Catalysed by Golgi apyrase: CJI96_0002764, CJI96_0003187.
D-Ribose 5-phosphate + D-Glyceraldehyde 3-phosphate + L-Glutamine <=> Pyridoxal phosphate. D-Ribose 5-phosphate + D-Glyceraldehyde 3-phosphate + L-Glutamine <=> Pyridoxal phosphate + L-Glutamate + 3 H2O + Orthophosphate (R10089, EC 4.3.3.6). Catalysed by pyridoxal 5'-phosphate synthase pdxS subunit: CJI96_0001495; pyridoxal 5'-phosphate synthase pdxT subunit: CJI96_0001494.
2-Oxoadipate <=> Glutaryl-CoA. 2-Oxoadipate + CoA + NAD+ <=> Glutaryl-CoA + CO2 + NADH + H+ (R01933, EC 1.2.1.-). Catalysed by dihydrolipoyl dehydrogenase: CJI96_0001362; 2-oxoglutarate dehydrogenase E2 component (dihydrolipoamide succinyltransferase): CJI96_0003621.
Malonyl-[acyl-carrier protein] + Hexadecanoyl-[acp] <=> 3-Oxostearoyl-[acp]. Hexadecanoyl-[acp] + Malonyl-[acyl-carrier protein] <=> 3-Oxostearoyl-[acp] + Acyl-carrier protein + CO2 (R07762, EC 2.3.1.179, 2.3.1.199). Catalysed by 3-oxoacyl-[acyl-carrier-protein] synthase II: CJI96_0004249; fatty acid elongase 2: CJI96_0002538; fatty acid elongase 3: CJI96_0003581.
3-Oxostearoyl-[acp] <=> (3R)-3-Hydroxyoctadecanoyl-[acyl-carrier protein]. 3-Oxostearoyl-[acp] + NADPH + H+ <=> (3R)-3-Hydroxyoctadecanoyl-[acyl-carrier protein] + NADP+ (R07763, EC 1.1.1.100). Catalysed by 3-oxoacyl-[acyl-carrier protein] reductase: CJI96_0002831, CJI96_0005140.
Hexadecanoic acid <=> Palmitoyl-CoA. Palmitoyl-CoA + H2O <=> CoA + Hexadecanoic acid (R01274, EC 3.1.2.22). Catalysed by palmitoyl-protein thioesterase: CJI96_0001670.
Retinol <=> Retinal. Retinol + NAD+ <=> Retinal + NADH + H+ (R02124, EC 1.1.1.1). Catalysed by S-(hydroxymethyl)glutathione dehydrogenase / alcohol dehydrogenase: CJI96_0000611; alcohol dehydrogenase, propanol-preferring: CJI96_0002096, CJI96_0002147, CJI96_0003017, CJI96_0004551, CJI96_0005355.
CoA <=> Acyl-carrier protein. CoA + Apo-[acyl-carrier protein] <=> Adenosine 3',5'-bisphosphate + Acyl-carrier protein (R01625, EC 2.7.8.7, 2.7.8.-). Catalysed by holo-[acyl-carrier protein] synthase: CJI96_0004703; 4'-phosphopantetheinyl transferase: CJI96_0002639.
Hexadecanoyl-[acp] <=> Palmitoyl-CoA. Hexadecanoyl-[acp] + CoA <=> Palmitoyl-CoA + Acyl-carrier protein (R10700, EC 2.3.1.86). Catalysed by fatty acid synthase subunit beta, fungi type: CJI96_0001346.
Malonyl-CoA <=> Very-long-chain 3-oxoacyl-CoA. Very-long-chain acyl-CoA + Malonyl-CoA <=> Very-long-chain 3-oxoacyl-CoA + CO2 + CoA (R10825, EC 2.3.1.199). Catalysed by fatty acid elongase 2: CJI96_0002538; fatty acid elongase 3: CJI96_0003581.
Episterol <=> 5,7,24(28)-Ergostatrienol. Episterol + 2 Ferrocytochrome b5 + Oxygen + 2 H+ <=> 5,7,24(28)-Ergostatrienol + 2 Ferricytochrome b5 + 2 H2O (R07505). Catalysed by Delta7-sterol 5-desaturase: CJI96_0002270.
Carnosine <=> beta-Alanyl-N(pi)-methyl-L-histidine. S-Adenosyl-L-methionine + Carnosine <=> S-Adenosyl-L-homocysteine + beta-Alanyl-N(pi)-methyl-L-histidine (R02144, EC 2.1.1.22). Catalysed by carnosine N-methyltransferase: CJI96_0001534.
3-Oxopropanoate <=> beta-Alanine. beta-Alanine + 2-Oxoglutarate <=> 3-Oxopropanoate + L-Glutamate (R00908, EC 2.6.1.19). Catalysed by 4-aminobutyrate aminotransferase / (S)-3-amino-2-methylpropionate transaminase: CJI96_0002016, CJI96_0003235.
Propanoyl-CoA <=> 2-Methylacetoacetyl-CoA. Propanoyl-CoA + Acetyl-CoA <=> CoA + 2-Methylacetoacetyl-CoA (R00927, EC 2.3.1.16). Catalysed by acetyl-CoA acyltransferase 1: CJI96_0003648.
L-Glutamate <=> L-Glutamine. L-Glutamine + H2O <=> L-Glutamate + Ammonia (R00256, EC 6.3.5.5). Catalysed by carbamoyl-phosphate synthase large subunit: CJI96_0005023; carbamoyl-phosphate synthase small subunit: CJI96_0004017; carbamoyl-phosphate synthase / aspartate carbamoyltransferase: CJI96_0002752.
2-Oxoglutaramate <=> 2-Oxoglutarate. 2-Oxoglutaramate + H2O <=> 2-Oxoglutarate + Ammonia (R00269, EC 3.5.1.3). Catalysed by omega-amidase: CJI96_0000394.
2-Oxoglutarate <=> L-Glutamate. 2 L-Glutamate + NAD+ <=> L-Glutamine + 2-Oxoglutarate + NADH + H+ (R00093, EC 1.4.1.14). Catalysed by glutamate synthase (NADH): CJI96_0003482.
L-Glutamate <=> (S)-1-Pyrroline-5-carboxylate. (S)-1-Pyrroline-5-carboxylate + NAD+ + 2 H2O <=> L-Glutamate + NADH + H+ (R00707, EC 1.2.1.88). Catalysed by 1-pyrroline-5-carboxylate dehydrogenase: CJI96_0005340.
2-Oxoglutarate <=> L-Glutamate. L-Glutamate + NAD+ + H2O <=> 2-Oxoglutarate + Ammonia + NADH + H+ (R00243, EC 1.4.1.2). Catalysed by glutamate dehydrogenase: CJI96_0005220.
Glycine + 2-Oxoglutarate <=> Glyoxylate + L-Glutamate. Glycine + H2O + Oxygen <=> Glyoxylate + Ammonia + Hydrogen peroxide (R00366, EC 1.4.3.3). Catalysed by D-amino-acid oxidase: CJI96_0002763, CJI96_0003851, CJI96_0004484, CJI96_0005287.
(4R)-4-Hydroxy-2-oxoglutarate <=> L-erythro-4-Hydroxyglutamate. L-erythro-4-Hydroxyglutamate + 2-Oxoglutarate <=> (4R)-4-Hydroxy-2-oxoglutarate + L-Glutamate (R05052, EC 2.6.1.1). Catalysed by aspartate aminotransferase, cytoplasmic: CJI96_0003333, CJI96_0003630; aspartate aminotransferase, mitochondrial: CJI96_0005032.
L-erythro-4-Hydroxyglutamate <=> L-1-Pyrroline-3-hydroxy-5-carboxylate. L-1-Pyrroline-3-hydroxy-5-carboxylate + NAD+ + 2 H2O <=> L-erythro-4-Hydroxyglutamate + NADH + H+ (R04444, EC 1.2.1.88). Catalysed by 1-pyrroline-5-carboxylate dehydrogenase: CJI96_0005340.
L-erythro-4-Hydroxyglutamate <=> L-1-Pyrroline-3-hydroxy-5-carboxylate. L-1-Pyrroline-3-hydroxy-5-carboxylate + NADP+ + 2 H2O <=> L-erythro-4-Hydroxyglutamate + NADPH + H+ (R04445, EC 1.2.1.88). Catalysed by 1-pyrroline-5-carboxylate dehydrogenase: CJI96_0005340.
L-erythro-4-Hydroxyglutamate <=> L-4-Hydroxyglutamate semialdehyde. L-erythro-4-Hydroxyglutamate + NADH + H+ <=> L-4-Hydroxyglutamate semialdehyde + NAD+ + H2O (R05051, EC 1.2.1.88). Catalysed by 1-pyrroline-5-carboxylate dehydrogenase: CJI96_0005340.
L-Serine + Glyoxylate <=> Glycine + Hydroxypyruvate. L-Serine + Pyruvate <=> Hydroxypyruvate + L-Alanine (R00585, EC 2.6.1.51). Catalysed by alanine-glyoxylate transaminase / serine-glyoxylate transaminase / serine-pyruvate transaminase: CJI96_0005072.
Pyridoxine <=> Pyridoxine phosphate. ATP + Pyridoxine <=> ADP + Pyridoxine phosphate (R01909, EC 2.7.1.35). Catalysed by pyridoxine kinase: CJI96_0000285.
Glycine <=> L-Threonine. L-Threonine <=> Glycine + Acetaldehyde (R00751, EC 4.1.2.48). Catalysed by threonine aldolase: CJI96_0002640, CJI96_0004379.
Pyruvate <=> (S)-Lactate. (S)-Lactate + 2 Ferricytochrome c <=> Pyruvate + 2 Ferrocytochrome c + 2 H+ (R00196, EC 1.1.2.3). Catalysed by L-lactate dehydrogenase (cytochrome): CJI96_0002663, CJI96_0003600.
Acetate <=> Acetyl-CoA. Acetyl-CoA + H2O <=> CoA + Acetate (R00227, EC 3.1.2.1). Catalysed by acetyl-CoA hydrolase: CJI96_0004449.
Acetate <=> Acetyl adenylate. ATP + Acetate <=> Diphosphate + Acetyl adenylate (R00316, EC 6.2.1.1). Catalysed by acetyl-CoA synthetase: CJI96_0001900, CJI96_0002480.
Acetyl adenylate <=> Acetyl-CoA. Acetyl adenylate + CoA <=> AMP + Acetyl-CoA (R00236, EC 6.2.1.1). Catalysed by acetyl-CoA synthetase: CJI96_0001900, CJI96_0002480.
Acetaldehyde <=> Acetate. Acetaldehyde + NAD+ + H2O <=> Acetate + NADH + H+ (R00710, EC 1.2.1.3). Catalysed by aldehyde dehydrogenase (NAD+): CJI96_0000002, CJI96_0001623, CJI96_0001701, CJI96_0002641.
Pyruvate <=> (R)-Lactate. (R)-Lactate + 2 Ferricytochrome c <=> Pyruvate + 2 Ferrocytochrome c + 2 H+ (R00197, EC 1.1.2.4). Catalysed by D-lactate dehydrogenase (cytochrome): CJI96_0000341, CJI96_0002086.
Pyruvate <=> Acetyl-CoA. Pyruvate + CoA + NAD+ <=> Acetyl-CoA + CO2 + NADH + H+ (R00209, EC 1.2.1.104). Catalysed by pyruvate dehydrogenase E1 component subunit alpha: CJI96_0002316; pyruvate dehydrogenase E1 component subunit beta: CJI96_0003996; dihydrolipoyl dehydrogenase: CJI96_0001362; pyruvate dehydrogenase E2 component (dihydrolipoyllysine-residue acetyltransferase): CJI96_0004416.
Pyruvate <=> L-Cysteine. L-Cysteine + H2O <=> Hydrogen sulfide + Pyruvate + Ammonia (R00782, EC 4.4.1.1, 4.4.1.13). Catalysed by cystathionine gamma-lyase: CJI96_0000902; cysteine-S-conjugate beta-lyase: CJI96_0000110.
L-Cystine <=> Thiocysteine. L-Cystine + H2O <=> Pyruvate + Ammonia + Thiocysteine (R02408, EC 4.4.1.1, 4.4.1.13). Catalysed by cystathionine gamma-lyase: CJI96_0000902; cysteine-S-conjugate beta-lyase: CJI96_0000110.
L-Cysteate <=> 3-Sulfopyruvate. L-Cysteate + 2-Oxoglutarate <=> 3-Sulfopyruvate + L-Glutamate (R02433, EC 2.6.1.1). Catalysed by aspartate aminotransferase, cytoplasmic: CJI96_0003333, CJI96_0003630; aspartate aminotransferase, mitochondrial: CJI96_0005032.
Pyruvate <=> Mercaptopyruvate. Mercaptopyruvate + Thioredoxin <=> Hydrogen sulfide + Pyruvate + Thioredoxin disulfide (R03105, EC 2.8.1.2). Catalysed by thiosulfate/3-mercaptopyruvate sulfurtransferase: CJI96_0002356.
3-Sulfinylpyruvate <=> 3-Sulfino-L-alanine. 3-Sulfino-L-alanine + 2-Oxoglutarate <=> 3-Sulfinylpyruvate + L-Glutamate (R02619, EC 2.6.1.1). Catalysed by aspartate aminotransferase, cytoplasmic: CJI96_0003333, CJI96_0003630; aspartate aminotransferase, mitochondrial: CJI96_0005032.
3-Sulfino-L-alanine <=> L-Cysteine. L-Cysteine + Oxygen <=> 3-Sulfino-L-alanine (R00893, EC 1.13.11.20). Catalysed by cysteine dioxygenase: CJI96_0002236.
L-Cysteine + [Enzyme]-cysteine <=> [Enzyme]-S-sulfanylcysteine. [Enzyme]-cysteine + L-Cysteine <=> [Enzyme]-S-sulfanylcysteine + L-Alanine (R07460, EC 2.8.1.7). Catalysed by cysteine desulfurase: CJI96_0000956.
3-Sulfino-L-alanine <=> Hypotaurine. 3-Sulfino-L-alanine <=> Hypotaurine + CO2 (R02466, EC 4.1.1.15). Catalysed by glutamate decarboxylase: CJI96_0000058, CJI96_0000702.
Taurine <=> L-Cysteate. L-Cysteate <=> Taurine + CO2 (R01682, EC 4.1.1.15). Catalysed by glutamate decarboxylase: CJI96_0000058, CJI96_0000702.
Pyruvate <=> (R)-Lactate. Pyruvate + (R)-2-Hydroxyglutarate <=> (R)-Lactate + 2-Oxoglutarate (R11593, EC 1.1.99.40). Catalysed by (R)-2-hydroxyglutarate---pyruvate transhydrogenase: CJI96_0000621.
Mercaptopyruvate <=> L-Cysteine. L-Cysteine + 2-Oxoglutarate <=> Mercaptopyruvate + Glutamate (R00896, EC 2.6.1.1). Catalysed by aspartate aminotransferase, cytoplasmic: CJI96_0003333, CJI96_0003630; aspartate aminotransferase, mitochondrial: CJI96_0005032.
Phosphoenolpyruvate <=> Pyruvate. Nucleoside triphosphate + Pyruvate <=> NDP + Phosphoenolpyruvate (R02320, EC 2.7.1.40). Catalysed by pyruvate kinase: CJI96_0002165.
Glyoxylate <=> Glycolate. Glycolate + NAD+ <=> Glyoxylate + NADH + H+ (R00717, EC 1.1.1.26). Catalysed by glyoxylate reductase: CJI96_0003973.
2-Oxoglutarate <=> Succinyl-CoA. 2-Oxoglutarate + CoA + NAD+ <=> Succinyl-CoA + CO2 + NADH + H+ (R08549, EC 1.2.1.105). Catalysed by 2-oxoglutarate dehydrogenase E1 component: CJI96_0004920; dihydrolipoyl dehydrogenase: CJI96_0001362; 2-oxoglutarate dehydrogenase E2 component (dihydrolipoamide succinyltransferase): CJI96_0003621.
trans,trans-Farnesyl diphosphate <=> Squalene. 2 trans,trans-Farnesyl diphosphate + NADPH + H+ <=> Squalene + 2 Diphosphate + NADP+ (R06223, EC 2.5.1.21). Catalysed by farnesyl-diphosphate farnesyltransferase: CJI96_0004564.
Lanosterol <=> 4,4-Dimethyl-5alpha-cholesta-8,14,24-trien-3beta-ol. Lanosterol + 6 Reduced ferredoxin + 6 H+ + 3 Oxygen <=> 4,4-Dimethyl-5alpha-cholesta-8,14,24-trien-3beta-ol + Formate + 6 Oxidized ferredoxin + 4 H2O (R12323, EC 1.14.15.36). Catalysed by sterol 14alpha-demethylase: CJI96_0001197.
2-Methylpropanoyl-CoA <=> 2-Methylprop-2-enoyl-CoA. 2-Methylpropanoyl-CoA + Acceptor <=> 2-Methylprop-2-enoyl-CoA + Reduced acceptor (R02661, EC 1.3.8.7). Catalysed by acyl-CoA dehydrogenase: CJI96_0004494.
(S)-3-Hydroxyisobutyryl-CoA <=> (S)-3-Hydroxyisobutyrate. (S)-3-Hydroxyisobutyryl-CoA + H2O <=> CoA + (S)-3-Hydroxyisobutyrate (R05064, EC 3.1.2.4). Catalysed by 3-hydroxyisobutyryl-CoA hydrolase: CJI96_0003318.
(S)-3-Hydroxyisobutyrate <=> (S)-Methylmalonate semialdehyde. (S)-3-Hydroxyisobutyrate + NAD+ <=> (S)-Methylmalonate semialdehyde + NADH + H+ (R05066, EC 1.1.1.31). Catalysed by 3-hydroxyisobutyrate/3-hydroxypropionate dehydrogenase: CJI96_0004350.
(S)-Methylmalonate semialdehyde <=> Propanoyl-CoA. (S)-Methylmalonate semialdehyde + CoA + NAD+ <=> Propanoyl-CoA + CO2 + NADH + H+ (R00935, EC 1.2.1.27). Catalysed by malonate-semialdehyde dehydrogenase (acetylating) / methylmalonate-semialdehyde dehydrogenase: CJI96_0001738.
(S)-Methylmalonate semialdehyde <=> Methylmalonate. (S)-Methylmalonate semialdehyde + NAD+ + H2O <=> Methylmalonate + NADH + H+ (R03869, EC 1.2.1.3). Catalysed by aldehyde dehydrogenase (NAD+): CJI96_0000002, CJI96_0001623, CJI96_0001701, CJI96_0002641.
(S)-Methylmalonate semialdehyde <=> L-3-Aminoisobutanoate. L-3-Aminoisobutanoate + 2-Oxoglutarate <=> (S)-Methylmalonate semialdehyde + L-Glutamate (R04188, EC 2.6.1.22). Catalysed by 4-aminobutyrate aminotransferase / (S)-3-amino-2-methylpropionate transaminase: CJI96_0002016, CJI96_0003235.
(9Z,12Z,15Z)-Octadecatrienoic acid <=> Phosphatidylcholine. Phosphatidylcholine + H2O <=> 1-Acyl-sn-glycero-3-phosphocholine + (9Z,12Z,15Z)-Octadecatrienoic acid (R07859, EC 3.1.1.4). Catalysed by TAG lipase / steryl ester hydrolase / phospholipase A2 / LPA acyltransferase: CJI96_0002466.
Phenylpyruvate <=> 2-Hydroxyphenylacetate. Phenylpyruvate + Oxygen <=> 2-Hydroxyphenylacetate + CO2 (R01372, EC 1.13.11.27). Catalysed by 4-hydroxyphenylpyruvate dioxygenase: CJI96_0004714.
Phenylpyruvate <=> Phenylacetaldehyde. Phenylpyruvate <=> Phenylacetaldehyde + CO2 (R01377, EC 4.1.1.-). Catalysed by phenylpyruvate decarboxylase: CJI96_0003720.
D-Phenylalanine <=> N-Acetyl-D-phenylalanine. Acetyl-CoA + D-Phenylalanine <=> CoA + N-Acetyl-D-phenylalanine (R03903, EC 2.3.1.36). Catalysed by D-amino-acid N-acetyltransferase: CJI96_0002845.
2-Phenylacetamide <=> Phenylacetic acid. 2-Phenylacetamide + H2O <=> Phenylacetic acid + Ammonia (R02540, EC 3.5.1.4). Catalysed by amidase: CJI96_0003138, CJI96_0003852.
3-Fumarylpyruvate <=> Fumarate + Pyruvate. 3-Fumarylpyruvate + H2O <=> Fumarate + Pyruvate (R01085, EC 3.7.1.5). Catalysed by acylpyruvate hydrolase: CJI96_0002780.
Phenylacetic acid <=> 2-Hydroxyphenylacetate. Phenylacetic acid + [Reduced NADPH---hemoprotein reductase] + Oxygen <=> 2-Hydroxyphenylacetate + [Oxidized NADPH---hemoprotein reductase] + H2O (R05487, EC 1.14.14.54). Catalysed by phenylacetate 2-hydroxylase: CJI96_0001268.
L-Phenylalanine <=> Phenylpyruvate. L-Phenylalanine + Pyruvate <=> Phenylpyruvate + L-Alanine (R00692, EC 2.6.1.58). Catalysed by aromatic amino acid aminotransferase II: CJI96_0001756.
L-Tyrosine <=> 3-(4-Hydroxyphenyl)pyruvate. L-Tyrosine + Pyruvate <=> 3-(4-Hydroxyphenyl)pyruvate + L-Alanine (R09254, EC 2.6.1.58). Catalysed by aromatic amino acid aminotransferase II: CJI96_0001756.
Mandelonitrile <=> Prunasin. Prunasin + H2O <=> Mandelonitrile + D-Glucose (R02558, EC 3.2.1.21). Catalysed by beta-glucosidase: CJI96_0002661.
Prunasin <=> Amygdalin. Prunasin + D-Glucose <=> Amygdalin + H2O (R02985, EC 3.2.1.21). Catalysed by beta-glucosidase: CJI96_0002661.
Quercetin <=> Isoquercitrin. Isoquercitrin + H2O <=> Quercetin + beta-D-Glucose (R13065, EC 3.2.1.21). Catalysed by beta-glucosidase: CJI96_0002661.
D-Ribulose 5-phosphate <=> D-Ribulose. ATP + D-Ribulose <=> ADP + D-Ribulose 5-phosphate (R01526, EC 2.7.1.47). Catalysed by D-ribulokinase: CJI96_0001381.
GMP <=> GDP. GDP + H2O <=> GMP + Orthophosphate (R00328, EC 3.6.1.5). Catalysed by Golgi apyrase: CJI96_0002764, CJI96_0003187.
GDP <=> GTP. GTP + H2O <=> GDP + Orthophosphate (R00335, EC 3.6.1.5). Catalysed by Golgi apyrase: CJI96_0002764, CJI96_0003187.
Guanosine 3'-diphosphate 5'-triphosphate <=> Guanosine 3',5'-bis(diphosphate). Guanosine 3'-diphosphate 5'-triphosphate + H2O <=> Guanosine 3',5'-bis(diphosphate) + Orthophosphate (R03409, EC 3.6.1.11). Catalysed by exopolyphosphatase: CJI96_0003061.
GDP <=> GTP. GTP + Pyruvate <=> GDP + Phosphoenolpyruvate (R00430, EC 2.7.1.40). Catalysed by pyruvate kinase: CJI96_0002165.
GTP <=> 3',5'-Cyclic GMP. GTP <=> 3',5'-Cyclic GMP + Diphosphate (R00434, EC 4.6.1.1). Catalysed by adenylate cyclase: CJI96_0004610.
3',5'-Cyclic GMP <=> GMP. 3',5'-Cyclic GMP + H2O <=> GMP (R01234, EC 3.1.4.17). Catalysed by 3',5'-cyclic-nucleotide phosphodiesterase: CJI96_0001802, CJI96_0005103.
Guanine <=> GMP. GMP + Diphosphate <=> Guanine + 5-Phospho-alpha-D-ribose 1-diphosphate (R01229, EC 2.4.2.8). Catalysed by hypoxanthine phosphoribosyltransferase: CJI96_0001614.
Xanthine <=> Xanthosine 5'-phosphate. Xanthosine 5'-phosphate + Diphosphate <=> Xanthine + 5-Phospho-alpha-D-ribose 1-diphosphate (R02142, EC 2.4.2.8). Catalysed by hypoxanthine phosphoribosyltransferase: CJI96_0001614.
Xanthosine 5'-phosphate <=> Xanthosine. Xanthosine 5'-phosphate + H2O <=> Xanthosine + Orthophosphate (R02719, EC 3.1.3.5). Catalysed by 5'/3'-nucleotidase: CJI96_0000079, CJI96_0000080.
Xanthosine <=> Xanthine. Xanthosine + Orthophosphate <=> Xanthine + alpha-D-Ribose 1-phosphate (R02297, EC 2.4.2.1). Catalysed by purine-nucleoside phosphorylase: CJI96_0002946.
dGTP <=> dGMP. dGTP + H2O <=> dGMP + Diphosphate (R01855, EC 3.6.1.-). Catalysed by XTP/dITP diphosphohydrolase: CJI96_0003427.
Deoxyguanosine <=> dGMP. dGMP + H2O <=> Deoxyguanosine + Orthophosphate (R01968, EC 3.1.3.5, 3.1.3.89). Catalysed by 5'/3'-nucleotidase: CJI96_0000079, CJI96_0000080; 5'-deoxynucleotidase: CJI96_0001067.
Deoxyguanosine <=> Guanine. Deoxyguanosine + Orthophosphate <=> Guanine + 2-Deoxy-D-ribose 1-phosphate (R01969, EC 2.4.2.1). Catalysed by purine-nucleoside phosphorylase: CJI96_0002946.
Dihydrofolate <=> Folate. Dihydrofolate + NAD+ <=> Folate + NADH + H+ (R02235, EC 1.5.1.3). Catalysed by dihydrofolate reductase: CJI96_0003242.
Folate <=> Tetrahydrofolate. Tetrahydrofolate + 2 NAD+ <=> Folate + 2 NADH + 2 H+ (R00937, EC 1.5.1.3). Catalysed by dihydrofolate reductase: CJI96_0003242.
5,10-Methylenetetrahydrofolate <=> 5-Methyltetrahydrofolate. 5-Methyltetrahydrofolate + NADP+ <=> 5,10-Methylenetetrahydrofolate + NADPH + H+ (R01224, EC 1.5.1.53). Catalysed by methylenetetrahydrofolate reductase (NADPH): CJI96_0001128, CJI96_0002275.
Folinic acid <=> 5,10-Methenyltetrahydrofolate. ATP + Folinic acid + H+ <=> ADP + Orthophosphate + 5,10-Methenyltetrahydrofolate (R02301, EC 6.3.3.2). Catalysed by 5-formyltetrahydrofolate cyclo-ligase: CJI96_0003595.
Tetrahydrofolate <=> 10-Formyltetrahydrofolate. L-Methionyl-tRNA + 10-Formyltetrahydrofolate <=> Tetrahydrofolate + N-Formylmethionyl-tRNA (R03940, EC 2.1.2.9). Catalysed by methionyl-tRNA formyltransferase: CJI96_0001890.
Tetrahydrofolate <=> 5,10-Methenyltetrahydrofolate. 5'-Phosphoribosylglycinamide + 5,10-Methenyltetrahydrofolate + H2O <=> 5'-Phosphoribosyl-N-formylglycinamide + Tetrahydrofolate (R04326, EC 2.1.2.2). Catalysed by phosphoribosylglycinamide formyltransferase: CJI96_0000613.
Folate <=> Tetrahydrofolate. Tetrahydrofolate + 2 NADP+ <=> Folate + 2 NADPH + 2 H+ (R00940, EC 1.5.1.3). Catalysed by dihydrofolate reductase: CJI96_0003242.
Dihydrofolate <=> Folate. Dihydrofolate + NADP+ <=> Folate + NADPH + H+ (R02236, EC 1.5.1.3). Catalysed by dihydrofolate reductase: CJI96_0003242.
Thiosulfate <=> Sulfite. Thiosulfate + Cyanide ion <=> Sulfite + Thiocyanate (R01931, EC 2.8.1.1). Catalysed by thiosulfate/3-mercaptopyruvate sulfurtransferase: CJI96_0002356.
Sulfate <=> Adenylyl sulfate. ADP + Sulfate <=> Orthophosphate + Adenylyl sulfate (R00530, EC 2.7.7.5). Catalysed by sulfate adenylyltransferase (ADP) / ATP adenylyltransferase: CJI96_0001213.
Adenylyl sulfate <=> P1,P4-Bis(5'-adenosyl)tetraphosphate. Adenylyl sulfate + ATP <=> Sulfate + P1,P4-Bis(5'-adenosyl)tetraphosphate (R01618, EC 2.7.7.53). Catalysed by sulfate adenylyltransferase (ADP) / ATP adenylyltransferase: CJI96_0001213.
ADP <=> AMP. ADP + H2O <=> AMP + Orthophosphate (R00122, EC 3.6.1.5). Catalysed by Golgi apyrase: CJI96_0002764, CJI96_0003187.
AMP <=> Adenosine. ATP + Adenosine <=> ADP + AMP (R00185, EC 2.7.1.20). Catalysed by adenosine kinase: CJI96_0002199.
Adenosine <=> Adenine. Adenosine + Orthophosphate <=> Adenine + alpha-D-Ribose 1-phosphate (R01561, EC 2.4.2.1). Catalysed by purine-nucleoside phosphorylase: CJI96_0002946.
AMP <=> Adenine. AMP + Diphosphate <=> Adenine + 5-Phospho-alpha-D-ribose 1-diphosphate (R00190, EC 2.4.2.7). Catalysed by adenine phosphoribosyltransferase: CJI96_0002390.
P1,P4-Bis(5'-adenosyl)tetraphosphate <=> ADP. ADP + ATP <=> Orthophosphate + P1,P4-Bis(5'-adenosyl)tetraphosphate (R00126, EC 2.7.7.53). Catalysed by sulfate adenylyltransferase (ADP) / ATP adenylyltransferase: CJI96_0001213.
ATP <=> 3',5'-Cyclic AMP. ATP <=> 3',5'-Cyclic AMP + Diphosphate (R00089, EC 4.6.1.1). Catalysed by adenylate cyclase: CJI96_0004610.
3',5'-Cyclic AMP <=> AMP. 3',5'-Cyclic AMP + H2O <=> AMP (R00191, EC 3.1.4.17). Catalysed by 3',5'-cyclic-nucleotide phosphodiesterase: CJI96_0001802, CJI96_0005103.
dATP <=> dADP. dATP + Pyruvate <=> dADP + Phosphoenolpyruvate (R01138, EC 2.7.1.40). Catalysed by pyruvate kinase: CJI96_0002165.
dADP <=> dAMP. ATP + dAMP <=> ADP + dADP (R01547, EC 2.7.4.3). Catalysed by adenylate kinase: CJI96_0004731; adenylate kinase: CJI96_0005181.
dAMP <=> Deoxyadenosine. dAMP + H2O <=> Deoxyadenosine + Orthophosphate (R02088, EC 3.1.3.5, 3.1.3.89). Catalysed by 5'/3'-nucleotidase: CJI96_0000079, CJI96_0000080; 5'-deoxynucleotidase: CJI96_0001067.
Deoxyadenosine <=> Adenine. Deoxyadenosine + Orthophosphate <=> Adenine + 2-Deoxy-D-ribose 1-phosphate (R02557, EC 2.4.2.1). Catalysed by purine-nucleoside phosphorylase: CJI96_0002946.
L-Methionine <=> L-Methionine S-oxide. L-Methionine + Thioredoxin disulfide + H2O <=> L-Methionine S-oxide + Thioredoxin (R02025, EC 1.8.4.14). Catalysed by L-methionine (R)-S-oxide reductase: CJI96_0001206.
1-(5'-Phosphoribosyl)-5-amino-4-imidazolecarboxamide <=> 5-Amino-4-imidazolecarboxyamide. 1-(5'-Phosphoribosyl)-5-amino-4-imidazolecarboxamide + Diphosphate <=> 5-Amino-4-imidazolecarboxyamide + 5-Phospho-alpha-D-ribose 1-diphosphate (R04378, EC 2.4.2.7). Catalysed by adenine phosphoribosyltransferase: CJI96_0002390.
Hypoxanthine <=> Adenine. Adenine + H2O <=> Hypoxanthine + Ammonia (R01244, EC 3.5.4.2). Catalysed by adenine deaminase: CJI96_0003868.
Hypoxanthine <=> Deoxyinosine. Deoxyinosine + Orthophosphate <=> Hypoxanthine + 2-Deoxy-D-ribose 1-phosphate (R02748, EC 2.4.2.1). Catalysed by purine-nucleoside phosphorylase: CJI96_0002946.
IMP <=> Hypoxanthine. IMP + Diphosphate <=> Hypoxanthine + 5-Phospho-alpha-D-ribose 1-diphosphate (R01132, EC 2.4.2.8). Catalysed by hypoxanthine phosphoribosyltransferase: CJI96_0001614.
Dimethylallyl diphosphate <=> tRNA containing 6-isopentenyladenosine. Dimethylallyl diphosphate + tRNA adenine <=> Diphosphate + tRNA containing 6-isopentenyladenosine (R01122, EC 2.5.1.75). Catalysed by tRNA dimethylallyltransferase: CJI96_0001728.
D-Fructose <=> D-Fructose 6-phosphate. ATP + D-Fructose <=> ADP + D-Fructose 6-phosphate (R00760, EC 2.7.1.1). Catalysed by hexokinase: CJI96_0002367, CJI96_0004012, CJI96_0005120.
D-Fructose 1-phosphate <=> Glycerone phosphate. D-Fructose 1-phosphate <=> Glycerone phosphate + D-Glyceraldehyde (R02568, EC 4.1.2.13). Catalysed by fructose-bisphosphate aldolase, class II: CJI96_0004025.
beta-D-Glucose <=> beta-D-Glucose 6-phosphate. ATP + beta-D-Glucose <=> ADP + beta-D-Glucose 6-phosphate (R01600, EC 2.7.1.1). Catalysed by hexokinase: CJI96_0002367, CJI96_0004012, CJI96_0005120.
alpha-D-Glucose <=> Dextrin. Dextrin + H2O <=> D-Glucose + Dextrin (R01791, EC 3.2.1.3). Catalysed by glucoamylase: CJI96_0001087.
CTP <=> CMP. CTP + H2O <=> CMP + Diphosphate (R00515, EC 3.6.1.-). Catalysed by nucleoside triphosphate pyrophosphatase: CJI96_0004414.
CMP <=> Cytidine. CMP + H2O <=> Cytidine + Orthophosphate (R00511, EC 3.1.3.5). Catalysed by 5'/3'-nucleotidase: CJI96_0000079, CJI96_0000080.
Cytidine <=> Uridine. Cytidine + H2O <=> Uridine + Ammonia (R01878, EC 3.5.4.5). Catalysed by cytidine deaminase: CJI96_0002298.
Uridine <=> Uracil. Uridine + H2O <=> Uracil + D-Ribose (R01080, EC 3.2.2.3). Catalysed by uridine nucleosidase: CJI96_0003968.
Uracil <=> Cytosine. Cytosine + H2O <=> Uracil + Ammonia (R00974, EC 3.5.4.1). Catalysed by cytosine/creatinine deaminase: CJI96_0004182.
Uracil <=> Pseudouridine 5'-phosphate. Uracil + D-Ribose 5-phosphate <=> Pseudouridine 5'-phosphate + H2O (R01055, EC 4.2.1.70). Catalysed by pseudouridylate synthase / pseudouridine kinase: CJI96_0003947.
CMP <=> Cytidine. ATP + Cytidine <=> ADP + CMP (R00513, EC 2.7.1.48). Catalysed by uridine kinase: CJI96_0000178, CJI96_0003876.
CMP <=> Cytidine. UTP + Cytidine <=> UDP + CMP (R00516). Catalysed by uridine kinase: CJI96_0000178, CJI96_0003876.
CMP <=> Cytidine. GTP + Cytidine <=> GDP + CMP (R00517, EC 2.7.1.48). Catalysed by uridine kinase: CJI96_0000178, CJI96_0003876.
CMP <=> Cytidine. dATP + Cytidine <=> dADP + CMP (R01548). Catalysed by uridine kinase: CJI96_0000178, CJI96_0003876.
CMP <=> Cytidine. dGTP + Cytidine <=> dGDP + CMP (R02091). Catalysed by uridine kinase: CJI96_0000178, CJI96_0003876.
CMP <=> Cytidine. dCTP + Cytidine <=> dCDP + CMP (R02371). Catalysed by uridine kinase: CJI96_0000178, CJI96_0003876.
CMP <=> Cytidine. dUTP + Cytidine <=> dUDP + CMP (R02372). Catalysed by uridine kinase: CJI96_0000178, CJI96_0003876.
CTP <=> CDP. CTP + H2O <=> CDP + Orthophosphate (R00569, EC 3.6.1.5). Catalysed by Golgi apyrase: CJI96_0002764, CJI96_0003187.
CDP <=> CMP. ATP + CMP <=> ADP + CDP (R00512, EC 2.7.4.14). Catalysed by UMP-CMP kinase: CJI96_0001463.
CDP <=> CMP. CDP + H2O <=> CMP + Orthophosphate (R00514, EC 3.6.1.5). Catalysed by Golgi apyrase: CJI96_0002764, CJI96_0003187.
UTP <=> UDP. UTP + H2O <=> UDP + Orthophosphate (R00159, EC 3.6.1.5). Catalysed by Golgi apyrase: CJI96_0002764, CJI96_0003187.
dUDP <=> dUMP. ATP + dUMP <=> ADP + dUDP (R02098, EC 2.7.4.9). Catalysed by dTMP kinase: CJI96_0003082.
dUMP <=> dCMP. dCMP + H2O <=> dUMP + Ammonia (R01663, EC 3.5.4.12). Catalysed by dCMP deaminase: CJI96_0002779.
D-Proline <=> 1-Pyrroline-2-carboxylate. D-Proline + Oxygen <=> 1-Pyrroline-2-carboxylate + Hydrogen peroxide (R02894, EC 1.4.3.3). Catalysed by D-amino-acid oxidase: CJI96_0002763, CJI96_0003851, CJI96_0004484, CJI96_0005287.
Cadaverine <=> 5-Aminopentanal. Cadaverine + H2O + Oxygen <=> 5-Aminopentanal + Ammonia + Hydrogen peroxide (R06740, EC 1.4.3.21). Catalysed by primary-amine oxidase: CJI96_0000125, CJI96_0000615.
D-Serine <=> Pyruvate. D-Serine <=> Pyruvate + Ammonia (R00221, EC 4.3.1.18). Catalysed by D-serine ammonia-lyase: CJI96_0000532.
L-Serine <=> Dehydroalanine. L-Serine <=> Dehydroalanine + H2O (R00590, EC 4.3.1.17). Catalysed by L-serine/L-threonine ammonia-lyase: CJI96_0000876, CJI96_0001479.
L-Serine <=> L-Cysteine. L-Serine + Hydrogen sulfide <=> L-Cysteine + H2O (R00891, EC 4.2.1.22). Catalysed by cystathionine beta-synthase: CJI96_0004532.
L-Serine <=> 5,10-Methylenetetrahydromethanopterin. L-Serine + 5,6,7,8-Tetrahydromethanopterin <=> 5,10-Methylenetetrahydromethanopterin + Glycine + H2O (R09099, EC 2.1.2.1). Catalysed by glycine hydroxymethyltransferase: CJI96_0002322, CJI96_0004011.
UDP-N-acetyl-alpha-D-glucosamine <=> Chitin. UDP-N-acetyl-alpha-D-glucosamine + Chitin <=> UDP + Chitin (R02335, EC 2.4.1.16). Catalysed by chitin synthase: CJI96_0000695, CJI96_0002405, CJI96_0003867, CJI96_0005178.
Chitin <=> N-Acetyl-D-glucosamine. Chitin + H2O <=> N-Acetyl-D-glucosamine + Chitin (R01206, EC 3.2.1.14). Catalysed by chitinase: CJI96_0000603, CJI96_0002856.
Chitin <=> Chitosan. Chitin + n H2O <=> Chitosan + n Acetate (R02333, EC 3.5.1.41). Catalysed by chitin deacetylase: CJI96_0004313.
Chitin <=> Chitobiose. Chitin + H2O <=> Chitobiose + Chitin (R02334, EC 3.2.1.14). Catalysed by chitinase: CJI96_0000603, CJI96_0002856.
Chitobiose <=> N-Acetyl-D-glucosamine. Chitobiose + H2O <=> 2 N-Acetyl-D-glucosamine (R00022, EC 3.2.1.52). Catalysed by beta-N-acetylhexosaminidase: CJI96_0000513.
Uroporphyrinogen I <=> Coproporphyrinogen I. Uroporphyrinogen I <=> Coproporphyrinogen I + 4 CO2 (R04972, EC 4.1.1.37). Catalysed by uroporphyrinogen decarboxylase: CJI96_0003667.
Heme <=> Cytochrome c. Cytochrome c <=> Apocytochrome c + Heme (R02480, EC 4.4.1.17). Catalysed by cytochrome c heme-lyase: CJI96_0001143, CJI96_0001247.
Heme <=> Heme O. Heme + H2O + trans,trans-Farnesyl diphosphate <=> Heme O + Diphosphate (R07411, EC 2.5.1.141). Catalysed by heme o synthase: CJI96_0004445.
Heme O <=> Heme A. Heme O + H2O + 2 Acceptor <=> Heme A + 2 Reduced acceptor (R07412, EC 1.17.99.9). Catalysed by heme a synthase: CJI96_0000321.
Hydroxyproline <=> L-1-Pyrroline-3-hydroxy-5-carboxylate. Hydroxyproline + NAD+ <=> L-1-Pyrroline-3-hydroxy-5-carboxylate + NADH + H+ (R03291, EC 1.5.1.2). Catalysed by pyrroline-5-carboxylate reductase: CJI96_0001958.
Hydroxyproline <=> L-1-Pyrroline-3-hydroxy-5-carboxylate. Hydroxyproline + NADP+ <=> L-1-Pyrroline-3-hydroxy-5-carboxylate + NADPH + H+ (R03293, EC 1.5.1.2). Catalysed by pyrroline-5-carboxylate reductase: CJI96_0001958.
alpha-D-Ribose 1-phosphate <=> D-Ribose 5-phosphate (R01057, EC 5.4.2.2). Catalysed by phosphoglucomutase: CJI96_0002106, CJI96_0005031.
UMP <=> UTP. UTP + H2O <=> UMP + Diphosphate (R00662, EC 3.6.1.-). Catalysed by nucleoside triphosphate pyrophosphatase: CJI96_0004414.
UMP <=> Uridine. UMP + H2O <=> Uridine + Orthophosphate (R00963, EC 3.1.3.5). Catalysed by 5'/3'-nucleotidase: CJI96_0000079, CJI96_0000080.
UMP <=> Uracil. UMP + Diphosphate <=> Uracil + 5-Phospho-alpha-D-ribose 1-diphosphate (R00966, EC 2.4.2.9). Catalysed by uracil phosphoribosyltransferase: CJI96_0002603.
UMP <=> Uridine. UTP + Uridine <=> UDP + UMP (R00967). Catalysed by uridine kinase: CJI96_0000178, CJI96_0003876.
UMP <=> Uridine. GTP + Uridine <=> GDP + UMP (R00968, EC 2.7.1.48). Catalysed by uridine kinase: CJI96_0000178, CJI96_0003876.
UMP <=> Uridine. ITP + Uridine <=> IDP + UMP (R00970). Catalysed by uridine kinase: CJI96_0000178, CJI96_0003876.
UMP <=> Uridine. dGTP + Uridine <=> dGDP + UMP (R01880). Catalysed by uridine kinase: CJI96_0000178, CJI96_0003876.
UMP <=> Uridine. dTTP + Uridine <=> dTDP + UMP (R02097). Catalysed by uridine kinase: CJI96_0000178, CJI96_0003876.
UMP <=> Uridine. dCTP + Uridine <=> dCDP + UMP (R02327). Catalysed by uridine kinase: CJI96_0000178, CJI96_0003876.
UMP <=> Uridine. dUTP + Uridine <=> dUDP + UMP (R02332). Catalysed by uridine kinase: CJI96_0000178, CJI96_0003876.
Riboflavin <=> FMN. FMN + H2O <=> Riboflavin + Orthophosphate (R00548, EC 3.1.3.2). Catalysed by acid phosphatase: CJI96_0003653; low molecular weight phosphotyrosine protein phosphatase: CJI96_0002151.
Thiamin diphosphate <=> Thiamin triphosphate. Thiamin diphosphate + ADP <=> Thiamin triphosphate + AMP (R11319, EC 2.7.4.3). Catalysed by adenylate kinase: CJI96_0004731.
1-Phosphatidyl-D-myo-inositol <=> Inositol 1-phosphate. 1-Phosphatidyl-D-myo-inositol + H2O <=> Inositol 1-phosphate + 1,2-Diacyl-sn-glycerol (R03332, EC 4.6.1.13). Catalysed by 1-phosphatidylinositol phosphodiesterase: CJI96_0003752.
1-Phosphatidyl-D-myo-inositol <=> 1-Phosphatidyl-1D-myo-inositol 3-phosphate. ATP + 1-Phosphatidyl-D-myo-inositol <=> ADP + 1-Phosphatidyl-1D-myo-inositol 3-phosphate (R03362, EC 2.7.1.137). Catalysed by phosphatidylinositol 3-kinase: CJI96_0002296.

This pathway is Metabolic pathways - Candidozyma auris.
KEGG pathway caur01100
